Phenylalanine metabolism in Streptococcus sanguinis SK408
Subsystem of AGORA2 Streptococcus sanguinis SK408, a genome-scale metabolic model of Streptococcus sanguinis SK408, version 2.01. It holds 16 reactions and 23 genes.

- D-Erythrose 4-phosphate + Water + Phosphoenolpyruvate → 2-Dehydro-3-deoxy-D-arabino-heptonate 7-phosphate + hydrogenphosphate in the cytosol. 3-deoxy-D-arabino-heptulosonate 7-phosphate synthetase (EC 4.1.2.15), encoded by (HMPREF9391_RS05275 or HMPREF9391_RS05280) and unknown genes. MetaNetX MNXR1486.
- 2-Dehydro-3-deoxy-D-arabino-heptonate 7-phosphate → 3-Dehydroquinate + hydrogenphosphate in the cytosol. 3-dehydroquinate synthase (EC 4.2.3.4), encoded by HMPREF9391_RS09865 or WP_032908761.1. MetaNetX MNXR1594.
- 3-Dehydroquinate → 3-Dehydroshikimate + Water in the cytosol. 3-dehydroquinate dehydratase, irreversible (EC 4.2.1.10), encoded by HMPREF9391_RS09895 or DQM63_RS05010 [WP_002902824.1]. MetaNetX MNXR55233.
- 3-Dehydroshikimate + proton + Nicotinamide adenine dinucleotide phosphate - reduced ⇌ Nicotinamide adenine dinucleotide phosphate + Shikimate in the cytosol. shikimate dehydrogenase (EC 1.1.1.25), encoded by HMPREF9391_RS09890 or DQM63_RS07160 [WP_002900031.1]. MetaNetX MNXR55917.
- ATP + Shikimate → ADP + proton + Shikimate 5-phosphate in the cytosol. shikimate kinase (EC 2.7.1.71), encoded by 888818.3.329_1.peg. MetaNetX MNXR4842.
- Phosphoenolpyruvate + Shikimate 5-phosphate ⇌ 5-O-(1-Carboxyvinyl)-3-phosphoshikimate + hydrogenphosphate in the cytosol. 3-phosphoshikimate 1-carboxyvinyltransferase (EC 2.5.1.19), encoded by 888818.3.328.peg. MetaNetX MNXR4464.
- 5-O-(1-Carboxyvinyl)-3-phosphoshikimate → chorismate + hydrogenphosphate in the cytosol. chorismate synthase (EC 4.2.3.5), encoded by 888818.3.325_9.peg. MetaNetX MNXR1160.
- chorismate → Prephenate in the cytosol. chorismate mutase (EC 5.4.99.5), encoded by 888818.3.531_10.peg. MetaNetX MNXR1159.
- L-Arogenate + Oxaloacetate ⇌ L-aspartate + Prephenate in the cytosol. L-arogenate:2-oxoglutarate aminotransferase (EC 2.6.1.57), encoded by 888818.3.2170_18.peg or 888818.3.344_20.peg or 888818.3.418_21.peg or 888818.3.88_21.peg. MetaNetX MNXR8691.
- proton + Prephenate → Carbon dioxide + Water + keto-phenylpyruvate in the cytosol. prephenate dehydratase (EC 4.2.1.51), encoded by 888818.3.330_13.peg. MetaNetX MNXR4404.
- 2-Oxoglutarate + L-phenylalanine ⇌ L-glutamate + keto-phenylpyruvate in the cytosol. Phenylalanine Transaminase (EC 2.6.1.1, 2.6.1.42, 2.6.1.5, 2.6.1.57, 2.6.1.58, 2.6.1.9), encoded by 888818.3.2170_18.peg or 888818.3.344_20.peg or 888818.3.418_21.peg or 888818.3.88_21.peg. Rhea 25155; KEGG R00694; MetaNetX MNXR102631.
- 2 L-dopa + 2 2-Oxoglutarate ⇌ 2 3-(4-hydroxyphenyl)pyruvate + 2 L-glutamate + O2 in the cytosol. 3,4-Dihydroxy-L-phenylalanine:2-oxoglutarate aminotransferase, encoded by serC [WP_002899805.1].
- Water + 2-Hydroxy-6-oxonona-2,4-diene-1,9-dioate → proton + 2-Oxopent-4-enoate + Succinate in the cytosol. 2-hydroxy-6-ketonona-2,4-dienedioic acid hydrolase (EC 3.7.1.-), encoded by HMPREF9391_RS04950. MetaNetX MNXR71753.
- Water + 2-hydroxy-6-ketononatrienedioate → Fumarate + proton + 2-Oxopent-4-enoate in the cytosol. 2-hydroxy-6-ketononotrienedioate hydrolase (EC 3.7.1.14), encoded by HMPREF9391_RS04950. MetaNetX MNXR79300.
- proton + L-phenylalanine → Carbon dioxide + 2-phenylethanamine in the cytosol. L-Phenylalanine Carboxy-Lyase (EC 4.1.1.28, 4.1.1.53), encoded by HMPREF9391_RS10100 or ppc [WP_002899981.1]. Rhea 19720; KEGG R00699; MetaNetX MNXR102650.
- L-phenylalanine ⇌ trans-Cinnamate + Ammonium in the cytosol. L-Phenylalanine ammonia-lyase, encoded by HMPREF9391_RS01540 or WP_023916829.1.

Genes: 888818.3.531_10.peg, 888818.3.325_9.peg, HMPREF9391_RS05275, HMPREF9391_RS05280, serC, HMPREF9391_RS09865, WP_032908761.1, HMPREF9391_RS09895, DQM63_RS05010, HMPREF9391_RS04950, 888818.3.2170_18.peg, 888818.3.344_20.peg, 888818.3.418_21.peg, 888818.3.88_21.peg, HMPREF9391_RS10100, ppc, 888818.3.330_13.peg, 888818.3.328.peg, HMPREF9391_RS01540, WP_023916829.1, HMPREF9391_RS09890, DQM63_RS07160, 888818.3.329_1.peg